Pathway: Metabolic pathways - Haliangium ochraceum (part 5 of 8)
KEGG pathway hoh01100
Organism: Haliangium ochraceum (Prokaryotes > Bacteria > Myxococcota > Haliangium)
Projected from a reference pathway through KEGG orthologs, so not all of it need apply to this organism.

C4-dicarboxylic acid cycle, phosphoenolpyruvate carboxykinase type (module M00170, partly present):
1. Phosphoenolpyruvate <=> Oxaloacetate. Reaction R00345 (Hoch_3806), as in step 6 of module M00346.
2. Oxaloacetate <=> L-Aspartate. L-Aspartate + 2-Oxoglutarate <=> Oxaloacetate + L-Glutamate (R00355, EC 2.6.1.1). Catalysed by aspartate aminotransferase: Hoch_4968; aspartate aminotransferase: Hoch_5530.
3. L-Aspartate <=> Oxaloacetate. Reaction R00355 (Hoch_4968, Hoch_5530), as in step 2 of module M00170.
4. Oxaloacetate <=> Phosphoenolpyruvate. ATP + Oxaloacetate <=> ADP + Phosphoenolpyruvate + CO2 (R00341, EC 4.1.1.49). Catalysed by phosphoenolpyruvate carboxykinase (ATP): Hoch_2005.

Thiamine salvage pathway, HMP/HET => TMP (module M00899, partly present):
1. 5-(2-Hydroxyethyl)-4-methylthiazole <=> 4-Methyl-5-(2-phosphooxyethyl)thiazole. Reaction R04448. No gene is listed for this step.
2. New starting compound: 4-Amino-5-hydroxymethyl-2-methylpyrimidine <=> 4-Amino-2-methyl-5-(phosphooxymethyl)pyrimidine. ATP + 4-Amino-5-hydroxymethyl-2-methylpyrimidine <=> ADP + 4-Amino-2-methyl-5-(phosphooxymethyl)pyrimidine (R03471, EC 2.7.1.49). Catalysed by hydroxymethylpyrimidine/phosphomethylpyrimidine kinase: Hoch_2426.
3. 4-Amino-2-methyl-5-(phosphooxymethyl)pyrimidine <=> 4-Amino-5-hydroxymethyl-2-methylpyrimidine diphosphate. Reaction R04509 (Hoch_2426), as in step 7 of module M00895.
4. 4-Amino-5-hydroxymethyl-2-methylpyrimidine diphosphate + 4-Methyl-5-(2-phosphooxyethyl)thiazole <=> Thiamin monophosphate. 4-Amino-5-hydroxymethyl-2-methylpyrimidine diphosphate + 4-Methyl-5-(2-phosphooxyethyl)thiazole <=> Diphosphate + Thiamin monophosphate (R03223, EC 2.5.1.3). Catalysed by thiamine-phosphate pyrophosphorylase: Hoch_0014, Hoch_4105.

GABA (gamma-Aminobutyrate) shunt (module M00027, partly present):
1. L-Glutamate <=> 4-Aminobutanoate. L-Glutamate <=> 4-Aminobutanoate + CO2 (R00261, EC 4.1.1.15). Catalysed by glutamate decarboxylase: Hoch_6749.
2. 4-Aminobutanoate <=> Succinate semialdehyde. 4-Aminobutanoate + 2-Oxoglutarate <=> Succinate semialdehyde + L-Glutamate (R01648, EC 2.6.1.19). Catalysed by 4-aminobutyrate aminotransferase / (S)-3-amino-2-methylpropionate transaminase / 5-aminovalerate transaminase: Hoch_0564.
3. Succinate semialdehyde <=> Succinate. Reaction R00713 or R00714. No gene is listed for this step.

Galactose degradation, Leloir pathway, galactose => alpha-D-glucose-1P (module M00632, partly present):
1. D-Galactose <=> alpha-D-Galactose. Reaction R10619. No gene is listed for this step.
2. alpha-D-Galactose <=> alpha-D-Galactose 1-phosphate. ATP + alpha-D-Galactose <=> ADP + alpha-D-Galactose 1-phosphate (R01092, EC 2.7.1.6). Catalysed by galactokinase: Hoch_2692.
3. alpha-D-Galactose 1-phosphate + UDP-glucose <=> UDP-alpha-D-galactose + D-Glucose 1-phosphate. Reaction R00955. No gene is listed for this step.
4. UDP-alpha-D-galactose <=> UDP-glucose. UDP-glucose <=> UDP-alpha-D-galactose (R00291, EC 5.1.3.2). Catalysed by UDP-glucose 4-epimerase: Hoch_2693, Hoch_3216, Hoch_5018, Hoch_5238.

UDP-Xyl/L-Ara biosynthesis, UDP-Glc => UDP-Xyl => UDP-L-Ala (module M00997, partly present):
1. UDP-glucose <=> UDP-glucuronate. UDP-glucose + H2O + 2 NAD+ <=> UDP-glucuronate + 2 NADH + 2 H+ (R00286, EC 1.1.1.22). Catalysed by UDPglucose 6-dehydrogenase: Hoch_6075.
2. UDP-glucuronate <=> UDP-D-xylose. UDP-glucuronate <=> UDP-D-xylose + CO2 (R01384, EC 4.1.1.35). Catalysed by UDP-glucuronate decarboxylase: Hoch_6074.
3. UDP-D-xylose <=> UDP-L-arabinose. Reaction R01473. No gene is listed for this step.

GDP-Man biosynthesis, Man => GDP-Man (module M01015, partly present):
1. D-Mannose <=> D-Mannose 6-phosphate. Reaction R01326. No gene is listed for this step.
2. D-Mannose 6-phosphate <=> D-Mannose 1-phosphate (R01818, EC 5.4.2.8). Catalysed by phosphomannomutase: Hoch_4238; phosphomannomutase / phosphoglucomutase: Hoch_5049.
3. D-Mannose 1-phosphate <=> GDP-mannose. GTP + D-Mannose 1-phosphate <=> Diphosphate + GDP-mannose (R00885, EC 2.7.7.13). Catalysed by mannose-1-phosphate guanylyltransferase: Hoch_6775; mannose-1-phosphate guanylyltransferase: Hoch_5048.

Zeaxanthin biosynthesis, lycopene => beta-carotene => zeaxanthin (module M01045, partly present):
1. Lycopene <=> gamma-Carotene (R05341, EC 5.5.1.19). Catalysed by lycopene beta-cyclase: Hoch_2209.
2. gamma-Carotene <=> beta-Carotene (R03824, EC 5.5.1.19). Catalysed by lycopene beta-cyclase: Hoch_2209.
3. beta-Carotene => beta-Cryptoxanthin. Reaction R07558. No gene is listed for this step.
4. beta-Cryptoxanthin => Zeaxanthin. Reaction R07559. No gene is listed for this step.

Further reactions:
- 3-Hydroxypropionyl-CoA <=> Propenoyl-CoA. 3-Hydroxypropionyl-CoA <=> Propenoyl-CoA + H2O (R03045, EC 4.2.1.17). Catalysed by 3-hydroxyacyl-CoA dehydrogenase / enoyl-CoA hydratase / 3-hydroxybutyryl-CoA epimerase: Hoch_1658, Hoch_3456; 3-hydroxyacyl-CoA dehydrogenase / enoyl-CoA hydratase / 3-hydroxybutyryl-CoA epimerase / enoyl-CoA isomerase: Hoch_1660.
- Propenoyl-CoA <=> Propanoyl-CoA. Propanoyl-CoA + NADP+ <=> Propenoyl-CoA + NADPH + H+ (R00919, EC 1.3.1.-). Catalysed by acrylyl-CoA reductase (NADPH): Hoch_4779.
- (R)-Methylmalonyl-CoA <=> Succinyl-CoA (R00833, EC 5.4.99.2). Catalysed by methylmalonyl-CoA mutase, N-terminal domain: Hoch_3688, Hoch_5723; methylmalonyl-CoA mutase, C-terminal domain: Hoch_3774.
- 7,9,12-Octaketide intermediate 3 <=> Octaketide bicyclic intermediate. 7,9,12-Octaketide intermediate 3 <=> Octaketide bicyclic intermediate + H2O (R09305, EC 4.-.-.-). Catalysed by cyclase: Hoch_6778.
- 4-Hydroxy-2-oxopentanoate <=> Pyruvate + Acetaldehyde. Acetaldehyde + Pyruvate <=> 4-Hydroxy-2-oxopentanoate (R00750, EC 4.1.3.39). Catalysed by 4-hydroxy 2-oxovalerate aldolase: Hoch_1083.
- Propanal <=> Propanoyl-CoA. Propanal + NAD+ + CoA <=> Propanoyl-CoA + NADH + H+ (R09097, EC 1.2.1.87). Catalysed by propionaldehyde dehydrogenase: Hoch_5813.
- 3-Oxo-OPC8-CoA <=> OPC6-CoA. OPC6-CoA + Acetyl-CoA <=> CoA + 3-Oxo-OPC8-CoA (R07891, EC 2.3.1.16). Catalysed by acetyl-CoA acyltransferase: Hoch_3455, Hoch_6698.
- 3-Oxo-OPC6-CoA <=> OPC4-CoA. OPC4-CoA + Acetyl-CoA <=> CoA + 3-Oxo-OPC6-CoA (R07895, EC 2.3.1.16). Catalysed by acetyl-CoA acyltransferase: Hoch_3455, Hoch_6698.
- 3-Oxo-OPC4-CoA <=> (+)-7-Isojasmonic acid CoA. (+)-7-Isojasmonic acid CoA + Acetyl-CoA <=> CoA + 3-Oxo-OPC4-CoA (R07899, EC 2.3.1.16). Catalysed by acetyl-CoA acyltransferase: Hoch_3455, Hoch_6698.
- Dolichyl phosphate <=> Dolichyl beta-D-glucosyl phosphate. UDP-glucose + Dolichyl phosphate <=> UDP + Dolichyl beta-D-glucosyl phosphate (R01005, EC 2.4.1.117). Catalysed by dolichyl-phosphate beta-glucosyltransferase: Hoch_2199.
- D-Erythrose 4-phosphate + Glycerone phosphate <=> Sedoheptulose 1,7-bisphosphate. Sedoheptulose 1,7-bisphosphate <=> Glycerone phosphate + D-Erythrose 4-phosphate (R01829, EC 4.1.2.13). Catalysed by fructose-bisphosphate aldolase, class I: Hoch_6036.
- Uroporphyrinogen III <=> Precorrin 2. 2 S-Adenosyl-L-methionine + Uroporphyrinogen III <=> 2 S-Adenosyl-L-homocysteine + Precorrin 2 (R03194, EC 2.1.1.107). Catalysed by uroporphyrinogen III methyltransferase / synthase: Hoch_3452.
- Sirohydrochlorin <=> Cobalt-sirohydrochlorin. Sirohydrochlorin + Cobalt ion <=> Cobalt-sirohydrochlorin + 2 H+ (R05807, EC 4.99.1.3). Catalysed by sirohydrochlorin cobaltochelatase: Hoch_5277.
- Pyruvate <=> (S)-2-Acetolactate. (S)-2-Acetolactate + CO2 <=> 2 Pyruvate (R00226, EC 2.2.1.6). Catalysed by acetolactate synthase I/II/III large subunit: Hoch_5290.
- 2-Oxobutanoate <=> (S)-2-Aceto-2-hydroxybutanoate. Pyruvate + 2-Oxobutanoate <=> (S)-2-Aceto-2-hydroxybutanoate + CO2 (R08648, EC 2.2.1.6). Catalysed by acetolactate synthase I/II/III large subunit: Hoch_5290.
- (S)-3-Methyl-2-oxopentanoic acid <=> L-Isoleucine. L-Isoleucine + 2-Oxoglutarate <=> (S)-3-Methyl-2-oxopentanoic acid + L-Glutamate (R02199, EC 2.6.1.42). Catalysed by branched-chain amino acid aminotransferase: Hoch_1085, Hoch_3033, Hoch_3367, Hoch_6151, Hoch_6535.
- (5S,6S)-6-Amino-5-hydroxycyclohexa-1,3-diene-1-carboxylate <=> (1R,6S)-6-Amino-5-oxocyclohex-2-ene-1-carboxylate (R09707, EC 5.3.3.17). Catalysed by trans-2,3-dihydro-3-hydroxyanthranilate isomerase: Hoch_1777, Hoch_6290.
- 5-Aminopentanoate <=> 5-Oxopentanoate. 5-Aminopentanoate + 2-Oxoglutarate <=> 5-Oxopentanoate + L-Glutamate (R02274, EC 2.6.1.48). Catalysed by 4-aminobutyrate aminotransferase / (S)-3-amino-2-methylpropionate transaminase / 5-aminovalerate transaminase: Hoch_0564.
- Glutaryl-CoA <=> Crotonoyl-CoA. Glutaryl-CoA + Electron-transferring flavoprotein <=> Crotonoyl-CoA + Reduced electron-transferring flavoprotein + CO2 (R02488, EC 1.3.8.6). Catalysed by glutaryl-CoA dehydrogenase: Hoch_4889.
- D-Ribulose 1-phosphate <=> Glycerone phosphate. D-Ribulose 1-phosphate <=> Glycerone phosphate + Glycolaldehyde (R12696, EC 4.1.2.17). Catalysed by L-fuculose-phosphate aldolase: Hoch_4427.
- 2-Methoxy-6-all-trans-polyprenyl-1,4-benzoquinol <=> 5-Methoxy-2-methyl-3-(all-trans-polyprenyl)benzene-1,4-diol. S-Adenosyl-L-methionine + 2-Methoxy-6-all-trans-polyprenyl-1,4-benzoquinol <=> S-Adenosyl-L-homocysteine + 5-Methoxy-2-methyl-3-(all-trans-polyprenyl)benzene-1,4-diol (R09737, EC 2.1.1.201). Catalysed by demethylmenaquinone methyltransferase / 2-methoxy-6-polyprenyl-1,4-benzoquinol methylase: Hoch_5715.
- D-Xylulose <=> D-Xylulose 5-phosphate. ATP + D-Xylulose <=> ADP + D-Xylulose 5-phosphate (R01639, EC 2.7.1.17). Catalysed by xylulokinase: Hoch_3072, Hoch_4544.
- Cob(II)yrinate a,c diamide <=> Adenosyl cobyrinate a,c diamide. 2 ATP + 2 Cob(II)yrinate a,c diamide + [Reduced NADPH---hemoprotein reductase] <=> 2 Triphosphate + 2 Adenosyl cobyrinate a,c diamide + [Oxidized NADPH---hemoprotein reductase] (R12184, EC 2.5.1.17). Catalysed by cob(I)alamin adenosyltransferase: Hoch_0507.
- Dimethylbenzimidazole <=> N1-(5-Phospho-alpha-D-ribosyl)-5,6-dimethylbenzimidazole. Nicotinate D-ribonucleotide + Dimethylbenzimidazole <=> Nicotinate + N1-(5-Phospho-alpha-D-ribosyl)-5,6-dimethylbenzimidazole + H+ (R04148, EC 2.4.2.21). Catalysed by nicotinate-nucleotide--dimethylbenzimidazole phosphoribosyltransferase: Hoch_5267.
- Adenosine-GDP-cobinamide + alpha-Ribazole <=> Cobamide coenzyme. Cobamide coenzyme + GMP <=> Adenosine-GDP-cobinamide + alpha-Ribazole (R05223, EC 2.7.8.26). Catalysed by adenosylcobinamide-GDP ribazoletransferase: Hoch_2728.
- 4-Methylbenzyl alcohol <=> p-Tolualdehyde. 4-Methylbenzyl alcohol + NAD+ <=> p-Tolualdehyde + NADH + H+ (R05282, EC 1.1.1.90). Catalysed by aryl-alcohol dehydrogenase: Hoch_1664.
- 2-Methylbenzyl alcohol <=> 2-Methylbenzaldehyde. 2-Methylbenzyl alcohol + NAD+ <=> 2-Methylbenzaldehyde + NADH + H+ (R05348, EC 1.1.1.90). Catalysed by aryl-alcohol dehydrogenase: Hoch_1664.
- 3-Methylbenzyl alcohol <=> 3-Methylbenzaldehyde. 3-Methylbenzyl alcohol + NAD+ <=> 3-Methylbenzaldehyde + NADH + H+ (R05347, EC 1.1.1.90). Catalysed by aryl-alcohol dehydrogenase: Hoch_1664.
- Phenylacetyl-CoA <=> 2-(1,2-Epoxy-1,2-dihydrophenyl)acetyl-CoA. Phenylacetyl-CoA + Oxygen + NADPH + H+ <=> 2-(1,2-Epoxy-1,2-dihydrophenyl)acetyl-CoA + H2O + NADP+ (R09838, EC 1.14.13.149). Catalysed by ring-1,2-phenylacetyl-CoA epoxidase subunit PaaE: Hoch_3231.
- 5-Carboxy-2-pentenoyl-CoA <=> (3S)-3-Hydroxyadipyl-CoA. 5-Carboxy-2-pentenoyl-CoA + H2O <=> (3S)-3-Hydroxyadipyl-CoA (R06942, EC 4.2.1.17). Catalysed by 3-hydroxyacyl-CoA dehydrogenase / enoyl-CoA hydratase / 3-hydroxybutyryl-CoA epimerase: Hoch_1658, Hoch_3456; 3-hydroxyacyl-CoA dehydrogenase / enoyl-CoA hydratase / 3-hydroxybutyryl-CoA epimerase / enoyl-CoA isomerase: Hoch_1660.
- (3S)-3-Hydroxyadipyl-CoA <=> 3-Oxoadipyl-CoA. (3S)-3-Hydroxyadipyl-CoA + NAD+ <=> 3-Oxoadipyl-CoA + NADH + H+ (R06941, EC 1.1.1.157, 1.1.1.35). Catalysed by 3-hydroxybutyryl-CoA dehydrogenase: Hoch_1177, Hoch_2950, Hoch_3320, Hoch_3780; 3-hydroxyacyl-CoA dehydrogenase / enoyl-CoA hydratase / 3-hydroxybutyryl-CoA epimerase: Hoch_1658, Hoch_3456; 3-hydroxyacyl-CoA dehydrogenase / enoyl-CoA hydratase / 3-hydroxybutyryl-CoA epimerase / enoyl-CoA isomerase: Hoch_1660.
- 3-Oxoadipyl-CoA <=> Succinyl-CoA. Succinyl-CoA + Acetyl-CoA <=> CoA + 3-Oxoadipyl-CoA (R00829, EC 2.3.1.16). Catalysed by acetyl-CoA acyltransferase: Hoch_3455, Hoch_6698.
- Coproporphyrin III <=> Fe-coproporphyrin III. Fe-coproporphyrin III + 2 H+ <=> Coproporphyrin III + Fe2+ (R11329, EC 4.99.1.9). Catalysed by protoporphyrin/coproporphyrin ferrochelatase: Hoch_5683.
- Pyruvate <=> L-Alanine. L-Alanine + 2-Oxoglutarate <=> Pyruvate + L-Glutamate (R00258, EC 2.6.1.2). Catalysed by alanine-synthesizing transaminase: Hoch_0374.
- Benzoate <=> (1R,6S)-1,6-Dihydroxycyclohexa-2,4-diene-1-carboxylate. Benzoate + NADH + H+ + Oxygen <=> (1R,6S)-1,6-Dihydroxycyclohexa-2,4-diene-1-carboxylate + NAD+ (R05621, EC 1.14.12.10). Catalysed by benzoate/toluate 1,2-dioxygenase reductase component: Hoch_5279.
- Toluate <=> cis-1,2-Dihydroxy-4-methylcyclohexa-3,5-diene-1-carboxylate. Toluate + Oxygen + NADH + H+ <=> cis-1,2-Dihydroxy-4-methylcyclohexa-3,5-diene-1-carboxylate + NAD+ (R05290, EC 1.14.12.-). Catalysed by benzoate/toluate 1,2-dioxygenase reductase component: Hoch_5279.
- o-Toluate <=> 1,2-Dihydroxy-6-methylcyclohexa-3,5-dienecarboxylate. o-Toluate + Oxygen + NADH + H+ <=> 1,2-Dihydroxy-6-methylcyclohexa-3,5-dienecarboxylate + NAD+ (R05428, EC 1.14.12.-). Catalysed by benzoate/toluate 1,2-dioxygenase reductase component: Hoch_5279.
- m-Methylbenzoate <=> 1,6-Dihydroxy-5-methylcyclohexa-2,4-dienecarboxylate. m-Methylbenzoate + NADH + Oxygen + H+ <=> 1,6-Dihydroxy-5-methylcyclohexa-2,4-dienecarboxylate + NAD+ (R05665, EC 1.14.12.-). Catalysed by benzoate/toluate 1,2-dioxygenase reductase component: Hoch_5279.
- Anthraniloyl-CoA <=> 2-Methylquinolin-4-ol. Anthraniloyl-CoA + 2 Malonyl-CoA <=> 2-Methylquinolin-4-ol + 3 CO2 + 3 CoA (R12049, EC 2.3.1.-). Catalysed by acyl carrier protein: Hoch_1081, Hoch_2945, Hoch_5650, Hoch_6525.
- Indoleglycerol phosphate <=> Indole. Indoleglycerol phosphate <=> Indole + D-Glyceraldehyde 3-phosphate (R02340, EC 4.2.1.20). Catalysed by tryptophan synthase alpha chain: Hoch_5128; tryptophan synthase beta chain: Hoch_5127.
- Acetate <=> Acetyl-CoA. ATP + Acetate + CoA <=> AMP + Diphosphate + Acetyl-CoA (R00235, EC 6.2.1.1). Catalysed by acetyl-CoA synthetase: Hoch_5539, Hoch_6139.
- L-Gulonate <=> L-Gulono-1,4-lactone. L-Gulono-1,4-lactone + H2O <=> L-Gulonate (R02933, EC 3.1.1.17). Catalysed by gluconolactonase: Hoch_5570.
- 5,10-Methylenetetrahydrofolate <=> 5-Methyltetrahydrofolate. 5-Methyltetrahydrofolate + NAD+ <=> 5,10-Methylenetetrahydrofolate + NADH + H+ (R07168, EC 1.5.1.54). Catalysed by methionine synthase / methylenetetrahydrofolate reductase (NADH): Hoch_4784.
- L-4-Hydroxyphenylglycine + L-Arginine + L-Serine <=> Nocardicin G. 5 ATP + 3 L-4-Hydroxyphenylglycine + L-Arginine + L-Serine + H2O <=> 5 AMP + 5 Diphosphate + Nocardicin G + L-4-Hydroxyphenylglycyl-L-arginine (R10880). Catalysed by MbtH protein: Hoch_1365, Hoch_4320.
- Thiamin monophosphate <=> Thiamine. Thiamin monophosphate + H2O <=> Thiamine + Orthophosphate (R02135, EC 3.1.3.100). Catalysed by ribosome biogenesis GTPase / thiamine phosphate phosphatase: Hoch_5034, Hoch_5285.
- L-Tryptophan <=> Tryptamine. L-Tryptophan <=> Tryptamine + CO2 (R00685, EC 4.1.1.105, 4.1.1.28). Catalysed by aromatic-L-amino-acid/L-tryptophan decarboxylase: Hoch_1305, Hoch_4065, Hoch_4339, Hoch_6192.
- L-Threonine <=> 2-Oxobutanoate. L-Threonine <=> 2-Oxobutanoate + Ammonia (R00996, EC 4.3.1.19). Catalysed by threonine dehydratase: Hoch_2499, Hoch_4126.
- (Gal)1 (GlcNAc)2 (S)1 <=> (Gal)1 (GlcNAc)1 (S)1. G13074 + H2O <=> G01391 + N-Acetyl-D-glucosamine (R07809, EC 3.2.1.52). Catalysed by hexosaminidase: Hoch_1475.
- (Gal)1 (GlcNAc)2 (S)2 <=> (Gal)1 (GlcNAc)1 (S)1. G13073 + H2O <=> G01391 + N-Acetyl-D-glucosamine 6-sulfate (R07810, EC 3.2.1.52). Catalysed by hexosaminidase: Hoch_1475.
- 7,8-Dihydroneopterin 3'-triphosphate <=> 6-Pyruvoyltetrahydropterin. 7,8-Dihydroneopterin 3'-triphosphate <=> 6-Pyruvoyltetrahydropterin + Triphosphate (R04286, EC 4.2.3.12). Catalysed by 6-pyruvoyltetrahydropterin/6-carboxytetrahydropterin synthase: Hoch_3503, Hoch_5497.
- N-Acetyl-D-mannosamine 6-phosphate <=> N-Acetylneuraminate 9-phosphate. N-Acetylneuraminate 9-phosphate + Orthophosphate <=> N-Acetyl-D-mannosamine 6-phosphate + Phosphoenolpyruvate + H2O (R04435, EC 2.5.1.56). Catalysed by N-acetylneuraminate synthase: Hoch_0346.
- L-Tyrosine <=> Tyramine. L-Tyrosine <=> Tyramine + CO2 (R00736, EC 4.1.1.28). Catalysed by aromatic-L-amino-acid/L-tryptophan decarboxylase: Hoch_1305, Hoch_4065, Hoch_4339, Hoch_6192.
- (2R)-3-Sulfolactate <=> 3-Sulfopyruvate. (2R)-3-Sulfolactate + NAD+ <=> 3-Sulfopyruvate + NADH + H+ (R07136, EC 1.1.1.37). Catalysed by malate dehydrogenase: Hoch_4268.
- N-Acetylornithine <=> L-Ornithine. N-Acetylornithine + H2O <=> Acetate + L-Ornithine (R00669, EC 3.5.1.16). Catalysed by acetylornithine deacetylase: Hoch_2538.
- L-Arginine <=> L-Ornithine + Urea. L-Arginine + H2O <=> L-Ornithine + Urea (R00551, EC 3.5.3.1). Catalysed by arginase: Hoch_5460.
- LysW-gamma-L-alpha-aminoadipyl 6-phosphate <=> LysW-gamma-L-alpha-aminoadipate 6-semialdehyde. LysW-gamma-L-alpha-aminoadipyl 6-phosphate + NADPH + H+ <=> LysW-gamma-L-alpha-aminoadipate 6-semialdehyde + NADP+ + Orthophosphate (R09777, EC 1.2.1.103). Catalysed by [amino group carrier protein]-6-phospho-L-2-aminoadipate/5-phospho-L-glutamate reductase: Hoch_4934.
- D-Glyceraldehyde <=> D-Glycerate. D-Glyceraldehyde + H2O + Oxidized ferredoxin <=> D-Glycerate + H+ + Reduced ferredoxin (R08571, EC 1.2.7.5). Catalysed by aldehyde:ferredoxin oxidoreductase: Hoch_5245.
- Propanoyl-CoA <=> Propenoyl-CoA. Electron-transferring flavoprotein + Propanoyl-CoA <=> Reduced electron-transferring flavoprotein + Propenoyl-CoA (R04432, EC 1.3.8.1). Catalysed by butyryl-CoA dehydrogenase: Hoch_3778.
- 3-Oxopropanoate <=> Acetyl-CoA. 3-Oxopropanoate + CoA + NAD+ <=> Acetyl-CoA + CO2 + NADH + H+ (R00705, EC 1.2.1.18, 1.2.1.27). Catalysed by malonate-semialdehyde dehydrogenase (acetylating) / methylmalonate-semialdehyde dehydrogenase: Hoch_6743.
- 3-Oxopropanoate <=> Acetyl-CoA. 3-Oxopropanoate + CoA + NADP+ <=> Acetyl-CoA + CO2 + NADPH + H+ (R00706, EC 1.2.1.18). Catalysed by malonate-semialdehyde dehydrogenase (acetylating) / methylmalonate-semialdehyde dehydrogenase: Hoch_6743.
- LysW-L-glutamyl 5-phosphate <=> LysW-L-glutamate 5-semialdehyde. LysW-L-glutamyl 5-phosphate + NADPH + H+ <=> LysW-L-glutamate 5-semialdehyde + NADP+ + Orthophosphate (R10931, EC 1.2.1.106). Catalysed by [amino group carrier protein]-6-phospho-L-2-aminoadipate/5-phospho-L-glutamate reductase: Hoch_4934.
- L-Arginine <=> N2-Succinyl-L-arginine. Succinyl-CoA + L-Arginine <=> CoA + N2-Succinyl-L-arginine (R00832, EC 2.3.1.109). Catalysed by arginine N-succinyltransferase: Hoch_4839.
- L-Serine <=> Pyruvate. L-Serine <=> Pyruvate + Ammonia (R00220, EC 4.3.1.17, 4.3.1.19). Catalysed by L-serine dehydratase: Hoch_6540; threonine dehydratase: Hoch_2499, Hoch_4126.
- 8-Amino-7-(carboxyamino)nonanoate <=> Dethiobiotin. 8-Amino-7-(carboxyamino)nonanoate + ATP <=> Dethiobiotin + ADP + Orthophosphate (R12934, EC 6.3.3.3). Catalysed by dethiobiotin synthetase: Hoch_6892.
- dTDP-glucose <=> dTDP-4-oxo-6-deoxy-D-glucose. dTDP-glucose <=> dTDP-4-oxo-6-deoxy-D-glucose + H2O (R06513, EC 4.2.1.46). Catalysed by dTDP-glucose 4,6-dehydratase: Hoch_6383.
- L-Histidine <=> Hercynine. L-Histidine + 3 S-Adenosyl-L-methionine + H+ <=> Hercynine + 3 S-Adenosyl-L-homocysteine (R01169, EC 2.1.1.44). Catalysed by L-histidine Nalpha-methyltransferase: Hoch_6117.
- UDP-2-acetamido-3-amino-2,3-dideoxy-alpha-D-glucuronate <=> UDP-2,3-diacetamido-2,3-dideoxy-alpha-D-glucuronate. Acetyl-CoA + UDP-2-acetamido-3-amino-2,3-dideoxy-alpha-D-glucuronate <=> CoA + UDP-2,3-diacetamido-2,3-dideoxy-alpha-D-glucuronate (R10100, EC 2.3.1.201). Catalysed by UDP-2-acetamido-3-amino-2,3-dideoxy-glucuronate N-acetyltransferase: Hoch_6855.
- S-Adenosyl-L-homocysteine <=> L-Homocysteine. S-Adenosyl-L-homocysteine + H2O <=> Adenosine + L-Homocysteine (R00192, EC 3.13.2.1). Catalysed by adenosylhomocysteinase: Hoch_4075, Hoch_4355.
- 1D-myo-Inositol 3-phosphate <=> myo-Inositol. 1D-myo-Inositol 3-phosphate + H2O <=> myo-Inositol + Orthophosphate (R01187, EC 3.1.3.25). Catalysed by myo-inositol-1(or 4)-monophosphatase: Hoch_6008.
- L-Arginine <=> Agmatine. L-Arginine <=> Agmatine + CO2 (R00566, EC 4.1.1.19). Catalysed by arginine decarboxylase: Hoch_0026.
- N-Acetylputrescine <=> N4-Acetylaminobutanal. N-Acetylputrescine + H2O + Oxygen <=> N4-Acetylaminobutanal + Ammonia + Hydrogen peroxide (R04025, EC 1.4.3.4). Catalysed by monoamine oxidase: Hoch_5789.
- 5-Hydroxy-L-tryptophan <=> Serotonin. 5-Hydroxy-L-tryptophan <=> Serotonin + CO2 (R02701, EC 4.1.1.28). Catalysed by aromatic-L-amino-acid/L-tryptophan decarboxylase: Hoch_1305, Hoch_4065, Hoch_4339, Hoch_6192.
- 3,4-Dihydroxy-L-phenylalanine <=> Dopamine. 3,4-Dihydroxy-L-phenylalanine <=> Dopamine + CO2 (R02080, EC 4.1.1.28). Catalysed by aromatic-L-amino-acid/L-tryptophan decarboxylase: Hoch_1305, Hoch_4065, Hoch_4339, Hoch_6192.
- (R)-2-Methylmalate <=> 2-Methylmaleate. (R)-2-Methylmalate <=> 2-Methylmaleate + H2O (R03896, EC 4.2.1.35). Catalysed by 3-isopropylmalate/(R)-2-methylmalate dehydratase large subunit: Hoch_0166, Hoch_4481.
- 2-Methylmaleate <=> D-erythro-3-Methylmalate. 2-Methylmaleate + H2O <=> D-erythro-3-Methylmalate (R03898, EC 4.2.1.35). Catalysed by 3-isopropylmalate/(R)-2-methylmalate dehydratase large subunit: Hoch_0166, Hoch_4481.
- D-erythro-3-Methylmalate <=> 2-Oxobutanoate. 2-Oxobutanoate + CO2 + NADH + H+ <=> D-erythro-3-Methylmalate + NAD+ (R00994, EC 1.1.1.85). Catalysed by 3-isopropylmalate dehydrogenase: Hoch_6339.
- sn-Glycerol 3-phosphate <=> 1-Acyl-sn-glycerol 3-phosphate. sn-Glycerol 3-phosphate + Acyl-CoA <=> 1-Acyl-sn-glycerol 3-phosphate + CoA (R00851, EC 2.3.1.15). Catalysed by glycerol-3-phosphate O-acyltransferase: Hoch_3150.
- 1-Acyl-sn-glycerol 3-phosphate <=> Phosphatidate. Phosphatidate + CoA <=> 1-Acyl-sn-glycerol 3-phosphate + Acyl-CoA (R02241, EC 2.3.1.51). Catalysed by 1-acyl-sn-glycerol-3-phosphate acyltransferase: Hoch_0084, Hoch_1923.
- dTDP-4-dehydro-beta-L-rhamnose <=> dTDP-L-rhamnose. dTDP-L-rhamnose + NADP+ <=> dTDP-4-dehydro-beta-L-rhamnose + NADPH + H+ (R02777, EC 1.1.1.133). Catalysed by dTDP-4-dehydrorhamnose reductase: Hoch_0110.
- (S)-1-Pyrroline-5-carboxylate <=> L-Proline. L-Proline + NAD+ <=> (S)-1-Pyrroline-5-carboxylate + NADH + H+ (R01248, EC 1.5.1.2). Catalysed by pyrroline-5-carboxylate reductase: Hoch_4718.
- delta-Carotene <=> alpha-Carotene (R06962, EC 5.5.1.19). Catalysed by lycopene beta-cyclase: Hoch_2209.
- 3-(Methylthio)propanoate <=> 3-(Methylthio)propanoyl-CoA. ATP + 3-(Methylthio)propanoate + CoA <=> AMP + Diphosphate + 3-(Methylthio)propanoyl-CoA (R10820, EC 6.2.1.44). Catalysed by 3-(methylthio)propionyl---CoA ligase: Hoch_4882.
- Chorismate <=> Prephenate (R01715, EC 5.4.99.5). Catalysed by chorismate mutase / prephenate dehydratase: Hoch_6846.
- Prephenate <=> Phenylpyruvate. Prephenate <=> Phenylpyruvate + H2O + CO2 (R01373, EC 4.2.1.51). Catalysed by chorismate mutase / prephenate dehydratase: Hoch_6846.
- Phenylpyruvate <=> L-Phenylalanine. L-Phenylalanine + 2-Oxoglutarate <=> Phenylpyruvate + L-Glutamate (R00694, EC 2.6.1.1, 2.6.1.9). Catalysed by aspartate aminotransferase: Hoch_4968; histidinol-phosphate aminotransferase: Hoch_0106, Hoch_3273; aspartate aminotransferase: Hoch_5530.
- alpha-D-Glucose 6-phosphate <=> D-Glucose 1-phosphate. D-Glucose 1-phosphate <=> alpha-D-Glucose 6-phosphate (R00959, EC 5.4.2.2). Catalysed by phosphoglucomutase: Hoch_6650; phosphomannomutase / phosphoglucomutase: Hoch_5049.
- Benzyl alcohol <=> Benzaldehyde. Benzyl alcohol + NAD+ <=> Benzaldehyde + NADH + H+ (R01763, EC 1.1.1.90). Catalysed by aryl-alcohol dehydrogenase: Hoch_1664.
- alpha-Isopropylmalate <=> 2-Isopropylmaleate + H2O (R03968, EC 4.2.1.33). Catalysed by 3-isopropylmalate/(R)-2-methylmalate dehydratase large subunit: Hoch_0166, Hoch_4481.
- (2R,3S)-3-Isopropylmalate <=> 2-Isopropylmaleate + H2O (R04001, EC 4.2.1.33). Catalysed by 3-isopropylmalate/(R)-2-methylmalate dehydratase large subunit: Hoch_0166, Hoch_4481.
- (2R,3S)-3-Isopropylmalate <=> (2S)-2-Isopropyl-3-oxosuccinate. (2R,3S)-3-Isopropylmalate + NAD+ <=> (2S)-2-Isopropyl-3-oxosuccinate + NADH + H+ (R04426, EC 1.1.1.85). Catalysed by 3-isopropylmalate dehydrogenase: Hoch_6339.
- L-Arogenate <=> L-Phenylalanine. L-Arogenate <=> L-Phenylalanine + H2O + CO2 (R00691, EC 4.2.1.51). Catalysed by chorismate mutase / prephenate dehydratase: Hoch_6846.
- N-Acetyl-D-mannosamine <=> N-Acetylneuraminate. N-Acetylneuraminate + Orthophosphate <=> N-Acetyl-D-mannosamine + Phosphoenolpyruvate + H2O (R01804, EC 2.5.1.56). Catalysed by N-acetylneuraminate synthase: Hoch_0346.
- Sphingosine 1-phosphate <=> Ethanolamine phosphate. Sphingosine 1-phosphate <=> Ethanolamine phosphate + Hexadecenal (R06516, EC 4.1.2.27). Catalysed by sphinganine-1-phosphate aldolase: Hoch_0159, Hoch_3073.
- Betaine aldehyde <=> Betaine. Betaine aldehyde + NAD+ + H2O <=> Betaine + NADH + 2 H+ (R02565, EC 1.2.1.8). Catalysed by betaine-aldehyde dehydrogenase: Hoch_4370.
- Betaine aldehyde <=> Betaine. Betaine aldehyde + NADP+ + H2O <=> Betaine + NADPH + 2 H+ (R02566, EC 1.2.1.8). Catalysed by betaine-aldehyde dehydrogenase: Hoch_4370.
- Nitrite <=> Ammonia. Ammonia + 2 H2O + 6 Ferricytochrome c <=> Nitrite + 6 Ferrocytochrome c + 6 H+ (R05712, EC 1.7.2.2). Catalysed by cytochrome c nitrite reductase small subunit: Hoch_6277.
- D-Arginine <=> 5-Guanidino-2-oxopentanoate. D-Arginine + Acceptor + H2O <=> 5-Guanidino-2-oxopentanoate + Ammonia + Reduced acceptor (R11018, EC 1.4.99.6). Catalysed by D-arginine dehydrogenase: Hoch_0434.
- Hexadecanoic acid <=> Palmitoyl-CoA. ATP + Hexadecanoic acid + CoA <=> AMP + Palmitoyl-CoA + Diphosphate (R01280, EC 6.2.1.3). Catalysed by long-chain-fatty-acid---CoA ligase: Hoch_0475, Hoch_1765, Hoch_2364, Hoch_3198, Hoch_3248, Hoch_3514, Hoch_3572, Hoch_4679, Hoch_5505.
- Ubiquinone + NADH + H+ => Ubiquinol + NAD+. Ubiquinone + NADH + H+ + 4 H+ <=> Ubiquinol + NAD+ + 4 H+ (R11945, EC 7.1.1.2). Catalysed by NADH-quinone oxidoreductase subunit A: Hoch_4521; NADH-quinone oxidoreductase subunit B: Hoch_4520; NADH-quinone oxidoreductase subunit C: Hoch_4519; NADH-quinone oxidoreductase subunit D: Hoch_4518; NADH-quinone oxidoreductase subunit F: Hoch_1925; NADH-quinone oxidoreductase subunit G: Hoch_4517; NADH-quinone oxidoreductase subunit H: Hoch_4516; NADH-quinone oxidoreductase subunit I: Hoch_4515; NADH-quinone oxidoreductase subunit J: Hoch_1926; NADH-quinone oxidoreductase subunit K: Hoch_1927; NADH-quinone oxidoreductase subunit L: Hoch_1928, Hoch_4409; NADH-quinone oxidoreductase subunit M: Hoch_1929, Hoch_4408; NADH-quinone oxidoreductase subunit N: Hoch_1930; NADH dehydrogenase (ubiquinone) flavoprotein 2: Hoch_1924.
- D-Ribose 5-phosphate <=> 5-Phospho-alpha-D-ribose 1-diphosphate. ATP + D-Ribose 5-phosphate <=> AMP + 5-Phospho-alpha-D-ribose 1-diphosphate (R01049, EC 2.7.6.1). Catalysed by ribose-phosphate pyrophosphokinase: Hoch_0330, Hoch_4501.
- 2-Oxoadipate <=> Glutaryl-CoA. 2-Oxoadipate + CoA + NAD+ <=> Glutaryl-CoA + CO2 + NADH + H+ (R01933, EC 1.2.1.-). Catalysed by dihydrolipoyl dehydrogenase: Hoch_0240, Hoch_3234, Hoch_3705, Hoch_4996; 2-oxoglutarate dehydrogenase E2 component (dihydrolipoamide succinyltransferase): Hoch_4995.
- Malonyl-[acyl-carrier protein] + Hexadecanoyl-[acp] <=> 3-Oxostearoyl-[acp]. Hexadecanoyl-[acp] + Malonyl-[acyl-carrier protein] <=> 3-Oxostearoyl-[acp] + Acyl-carrier protein + CO2 (R07762, EC 2.3.1.179). Catalysed by 3-oxoacyl-[acyl-carrier-protein] synthase II: Hoch_5649.
- 3-Oxostearoyl-[acp] <=> (3R)-3-Hydroxyoctadecanoyl-[acyl-carrier protein]. 3-Oxostearoyl-[acp] + NADPH + H+ <=> (3R)-3-Hydroxyoctadecanoyl-[acyl-carrier protein] + NADP+ (R07763, EC 1.1.1.100). Catalysed by 3-oxoacyl-[acyl-carrier protein] reductase: Hoch_0481, Hoch_5030, Hoch_5197, Hoch_5651.
- (3R)-3-Hydroxyoctadecanoyl-[acyl-carrier protein] <=> (2E)-Octadecenoyl-[acp]. (3R)-3-Hydroxyoctadecanoyl-[acyl-carrier protein] <=> (2E)-Octadecenoyl-[acp] + H2O (R07764, EC 2.3.1.-, 4.2.1.-). Catalysed by 3-hydroxyacyl-[acyl-carrier-protein] dehydratase: Hoch_3970.
- (2E)-Octadecenoyl-[acp] <=> Octadecanoyl-[acyl-carrier protein]. (2E)-Octadecenoyl-[acp] + NADH + H+ <=> Octadecanoyl-[acyl-carrier protein] + NAD+ (R07765, EC 1.3.1.9). Catalysed by enoyl-[acyl-carrier protein] reductase I: Hoch_4907.
- Retinol <=> Retinal. Retinol + NAD+ <=> Retinal + NADH + H+ (R02124, EC 1.1.1.1). Catalysed by S-(hydroxymethyl)glutathione dehydrogenase / alcohol dehydrogenase: Hoch_5737.
- CoA <=> Acyl-carrier protein. CoA + Apo-[acyl-carrier protein] <=> Adenosine 3',5'-bisphosphate + Acyl-carrier protein (R01625, EC 2.7.8.-). Catalysed by 4'-phosphopantetheinyl transferase: Hoch_4371.
- Acyl-carrier protein <=> Pantetheine 4'-phosphate. Acyl-carrier protein + H2O <=> Pantetheine 4'-phosphate + Apo-[acyl-carrier protein] (R01623, EC 3.1.4.14). Catalysed by [acyl-carrier-protein] phosphodiesterase: Hoch_0170.
